Purine metabolism in Lacticaseibacillus rhamnosus
Subsystem of Lactobacillus rhamnosus strain Lrh20 (Tjmoutinho/Lactobacillus), a genome-scale metabolic model of Lacticaseibacillus rhamnosus. It holds 52 reactions and 39 genes.
The model file names no subsystems; reactions are grouped by the subsystem or pathway that their identifiers have in BiGG, VMH, KEGG or MetaCyc, so a group may be only a fragment of its pathway.

1. ATP phosphohydrolase (protein-secreting), EC 3.6.1.15, 3.6.1.3, 3.6.1.5
   H2O + ATP => ADP + Phosphate + H+  (cytosol)
   Genes: 47715_._145_._peg_._1652 or 47715_._145_._peg_._2782

2. guanosine-3',5'-bis(diphosphate) 3'-diphosphohydrolase, EC 3.1.7.2
   H2O + Guanosine 3',5'-bis(diphosphate) => PPi + GDP  (cytosol)
   Genes: 47715_._145_._peg_._2448

3. ATP:AMP phosphotransferase, EC 2.7.4.3
   ATP + AMP + H+ <=> 2 ADP  (cytosol)
   Genes: 47715_._145_._peg_._1983

4. 2'-Deoxyguanosine 5'-triphosphate:oxydized-thioredoxin 2'-oxidoreductase, EC 1.17.4.2
   GTP + trdrd => H2O + dGTP + trdox  (cytosol)
   Genes: 47715_._145_._peg_._2262

5. ATP:dGDP phosphotransferase, EC 2.7.4.6
   ATP + dGDP <=> ADP + dGTP  (cytosol)
   Genes: 47715_._145_._peg_._2693

6. ATP:deoxyguanosine 5'-phosphotransferase, EC 2.7.1.113
   ATP + Deoxyguanosine <=> ADP + H+ + dGMP  (cytosol)
   Genes: (47715_._145_._peg_._225 and 47715_._145_._peg_._225) or 47715_._145_._peg_._225

7. ATP:(d)GMP phosphotransferase, EC 2.7.4.12, 2.7.4.8
   ATP + H+ + dGMP <=> ADP + dGDP  (cytosol)
   Genes: 47715_._145_._peg_._1483 or 47715_._145_._peg_._1483

8. 5-phosphoribosylamine:diphosphate phospho-alpha-D-ribosyltransferase (glutamate-amidating), EC 2.4.2.14
   H2O + L-Glutamine + PRPP => PPi + L-Glutamate + H+ + 5-Phosphoribosylamine  (cytosol)
   Genes: 47715_._145_._peg_._1848 or 47715_._145_._peg_._1907

9. 5-Phospho-D-ribosylamine:glycine ligase (ADP-forming), EC 6.3.4.13
   ATP + Glycine + 5-Phosphoribosylamine => ADP + Phosphate + H+ + GAR  (cytosol)
   Genes: 47715_._145_._peg_._1844

10. 10-Formyltetrahydrofolate:5'-phosphoribosylglycinamide formyltransferase, EC 2.1.2.2
   10-Formyltetrahydrofolate + GAR <=> H+ + Tetrahydrofolate + N-Formyl-GAR  (cytosol)
   Genes: 47715_._145_._peg_._1846 or 47715_._145_._peg_._1846

11. 10-Formyltetrahydrofolate:5'-phosphoribosyl-5-amino-4-imidazolecarboxamide formyltransferase, EC 2.1.2.3
   10-Formyltetrahydrofolate + AICAR <=> Tetrahydrofolate + FAICAR  (cytosol)
   Genes: 47715_._145_._peg_._1845 and 47715_._145_._peg_._1845

12. IMP 1,2-hydrolase (decyclizing), EC 2.1.2.3, 3.5.4.10
   H2O + IMP <=> FAICAR  (cytosol)
   Genes: 47715_._145_._peg_._1845 and 47715_._145_._peg_._1845

13. 5'-Phosphoribosylformylglycinamide:L-glutamine amido-ligase (ADP-forming), EC 6.3.5.3
   H2O + ATP + L-Glutamine + N-Formyl-GAR => ADP + Phosphate + L-Glutamate + H+ + 5'-Phosphoribosylformylglycinamidine  (cytosol)
   Genes: 47715_._145_._peg_._1849 and 47715_._145_._peg_._1850 and 47715_._145_._peg_._1851

14. 2-(Formamido)-N1-(5-phosphoribosyl)acetamidine cyclo-ligase (ADP-forming), EC 6.3.3.1
   ATP + 5'-Phosphoribosylformylglycinamidine <=> ADP + Phosphate + H+ + AIR  (cytosol)
   Genes: 47715_._145_._peg_._1847 or 47715_._145_._peg_._1847

15. ATP:GDP phosphotransferase, EC 2.7.4.6
   ATP + GDP <=> ADP + GTP  (cytosol)
   Genes: 47715_._145_._peg_._2693

16. guanosine:phosphate alpha-D-ribosyltransferase, EC 2.4.2.1, 2.4.2.15
   Phosphate + Guanosine <=> Guanine + Ribose 1-phosphate  (cytosol)
   Genes: 47715_._145_._peg_._1685

17. GMP:diphosphate 5-phospho-alpha-D-ribosyltransferase, EC 2.4.2.22, 2.4.2.7, 2.4.2.8
   PRPP + Guanine => PPi + H+ + GMP  (cytosol)
   Genes: 47715_._145_._peg_._1550

18. inosine-5'-phosphate:NADP+ oxidoreductase (aminating), EC 1.6.6.8, 1.7.1.7
   NADPH + 2 H+ + GMP => NADP + NH3 + IMP  (cytosol)
   Genes: 47715_._145_._peg_._1140

19. IMP:L-aspartate ligase (GDP-forming), EC 6.3.4.4
   GTP + L-Aspartate + IMP => Phosphate + GDP + 2 H+ + Adenylosuccinate  (cytosol)
   Genes: 47715_._145_._peg_._2253

20. N6-(1,2-dicarboxyethyl)AMP AMP-lyase (fumarate-forming), EC 4.3.2.2
   Adenylosuccinate <=> AMP + Fumarate  (cytosol)
   Genes: 47715_._145_._peg_._872 or 47715_._145_._peg_._872

21. 1-(5'-Phosphoribosyl)-5-amino-4-(N-succinocarboxamide)-imidazole AMP-lyase, EC 4.3.2.2
   SAICAR <=> H+ + Fumarate + AICAR  (cytosol)
   Genes: 47715_._145_._peg_._872 or 47715_._145_._peg_._872

22. IMP:NAD+ oxidoreductase, EC 1.1.1.205
   H2O + NAD + IMP <=> NADH + H+ + XMP  (cytosol)
   Genes: 47715_._145_._peg_._2110

23. ATP:GMP phosphotransferase, EC 2.7.4.8
   ATP + H+ + GMP <=> ADP + GDP  (cytosol)
   Genes: 47715_._145_._peg_._1483 or 47715_._145_._peg_._1483

24. Deoxyguanosine:orthophosphate ribosyltransferase, EC 2.4.2.1, 2.4.2.4
   Phosphate + Deoxyguanosine <=> Guanine + deoxyribose-1-phosphate  (cytosol)
   Genes: 47715_._145_._peg_._1685

25. Guanine aminohydrolase, EC 3.5.4.3
   H2O + H+ + Guanine => NH3 + XAN  (cytosol)
   Genes: 47715_._145_._peg_._858 or 47715_._145_._peg_._184

26. XMP:pyrophosphate phosphoribosyltransferase, EC 2.4.2.22, 2.4.2.8
   PRPP + XAN => PPi + H+ + XMP  (cytosol)
   Genes: 47715_._145_._peg_._1550 or 47715_._145_._peg_._875

27. Xanthosine:orthophosphate ribosyltransferase, EC 2.4.2.-, 2.4.2.1
   Phosphate + Xanthosine <=> XAN + Ribose 1-phosphate  (cytosol)
   Genes: 47715_._145_._peg_._1685

28. inosine:phosphate alpha-D-ribosyltransferase, EC 2.4.2.1, 2.4.2.15
   Phosphate + Inosine <=> HYXN + Ribose 1-phosphate  (cytosol)
   Genes: 47715_._145_._peg_._1685

29. IMP:diphosphate phospho-D-ribosyltransferase, EC 2.4.2.8
   PRPP + HYXN => PPi + H+ + IMP  (cytosol)
   Genes: 47715_._145_._peg_._1550

30. Deoxyinosine:orthophosphate ribosyltransferase, EC 2.4.2.1, 2.4.2.4
   Phosphate + Deoxyinosine <=> HYXN + deoxyribose-1-phosphate  (cytosol)
   Genes: 47715_._145_._peg_._1685

31. Deoxyadenosine:orthophosphate ribosyltransferase, EC 2.4.2.1
   Phosphate + Deoxyadenosine <=> Adenine + deoxyribose-1-phosphate  (cytosol)
   Genes: 47715_._145_._peg_._1685

32. AMP:diphosphate phospho-D-ribosyltransferase, EC 2.4.2.7, 2.4.2.8
   PRPP + Adenine => PPi + AMP + H+  (cytosol)
   Genes: 47715_._145_._peg_._1406

33. Adenosine:phosphate alpha-D-ribosyltransferase, EC 2.4.2.1
   Phosphate + Adenosine <=> Adenine + Ribose 1-phosphate  (cytosol)
   Genes: 47715_._145_._peg_._1685

34. urate-3-ribonucleoside:phosphate D-ribosyltransferase, EC 2.4.2.16
   Phosphate + Urate-3-ribonucleoside <=> Urate + Ribose 1-phosphate  (cytosol)
   Genes: 47715_._145_._peg_._185

35. 1-(5-Phosphoribosyl)-5-amino-4-carboxyimidazole:L-aspartate ligase (ADP-forming), EC 6.3.2.6
   ATP + L-Aspartate + 5'-Phosphoribosyl-4-carboxy-5-aminoimidazole => ADP + Phosphate + H+ + SAICAR  (cytosol)
   Genes: 47715_._145_._peg_._1852 or 47715_._145_._peg_._1847

36. ATP:IDP phosphotransferase, EC 2.7.4.6
   ATP + IDP <=> ADP + ITP  (cytosol)
   Genes: 47715_._145_._peg_._2693

37. ADPribose ribophosphohydrolase, EC 3.6.1.-, 3.6.1.13, 3.6.1.21
   H2O + ADPribose => AMP + 2 H+ + ribose-5-phosphate  (cytosol)
   Genes: 47715_._145_._peg_._1311 or 47715_._145_._peg_._298

38. ATP:deoxyadenosine 5'-phosphotransferase, EC 2.7.1.76
   ATP + Deoxyadenosine <=> ADP + H+ + dAMP  (cytosol)
   Genes: 47715_._145_._peg_._225 and 47715_._145_._peg_._225

39. ATP:dAMP phosphotransferase, EC 2.7.4.11, 2.7.4.3
   ATP + H+ + dAMP <=> ADP + dADP  (cytosol)
   Genes: 47715_._145_._peg_._1983

40. ATP:dADP phosphotransferase, EC 2.7.4.6
   ATP + dADP <=> ADP + dATP  (cytosol)
   Genes: 47715_._145_._peg_._2693

41. 2'-Deoxyadenosine 5'-diphosphate:oxidized-thioredoxin 2'-oxidoreductase, EC 1.17.4.1
   ADP + trdrd => H2O + dADP + trdox  (cytosol)
   Genes: 47715_._145_._peg_._1340 and 47715_._145_._peg_._1341 and 47715_._145_._peg_._2703

42. ATP:GTP 3'-diphosphotransferase, EC 2.7.6.5
   ATP + GTP <=> AMP + 2 H+ + Guanosine 5'-triphosphate,3'-diphosphate  (cytosol)
   Genes: 47715_._145_._peg_._2448 or 47715_._145_._peg_._1131

43. ATP diphosphate-lyase (cyclizing; 3',5'-cyclic-AMP-forming), EC 4.6.1.1
   ATP => PPi + H+ + cAMP  (cytosol)
   Genes: 47715_._145_._peg_._1130 or 47715_._145_._peg_._1130

44. 2',3'-Cyclic AMP 3'-nucleotidohydrolase, EC 3.1.4.16
   H2O + 2',3'-Cyclic AMP => H+ + 3'-AMP  (cytosol)
   Genes: 47715_._145_._peg_._367

45. 2',3'-Cyclic GMP 3'-nucleotidohydrolase, EC 3.1.4.16
   H2O + 2',3'-Cyclic GMP => H+ + Gp  (cytosol)
   Genes: 47715_._145_._peg_._367

46. ATP:adenosine 5'-phosphotransferase, EC 2.7.1.20, 2.7.1.74
   ATP + Adenosine <=> ADP + AMP + H+  (cytosol)
   Genes: 47715_._145_._peg_._2720

47. 2'-Deoxyguanosine 5'-diphosphate:oxidized-thioredoxin 2'-oxidoreductase, EC 1.17.4.1
   GDP + trdrd => H2O + dGDP + trdox  (cytosol)
   Genes: 47715_._145_._peg_._1340 and 47715_._145_._peg_._1341 and 47715_._145_._peg_._2703

48. 5-Hydroxyisourate amidohydrolase, EC 3.5.2.17
   H2O + 5-Hydroxyisourate => H+ + 5-Hydroxy-2-oxo-4-ureido-2,5-dihydro-1H-imidazole-5-carboxylate  (cytosol)
   Genes: 47715_._145_._peg_._1324

49. rxn04457
   5-Hydroxy-2-oxo-4-ureido-2,5-dihydro-1H-imidazole-5-carboxylate => CO2 + (R)-Allantoin  (cytosol)

50. Deoxyadenosine aminohydrolase, EC 3.5.4.4
   H2O + H+ + Deoxyadenosine => NH3 + Deoxyinosine  (cytosol)
   Genes: 47715_._145_._peg_._184

51. Adenosine aminohydrolase, EC 3.5.4.4
   H2O + H+ + Adenosine => NH3 + Inosine  (cytosol)
   Genes: 47715_._145_._peg_._184

52. 2'-Deoxyadenosine 5'-triphosphate:oxydized-thioredoxin 2'-oxidoreductase, EC 1.17.4.2
   ATP + trdrd => H2O + dATP + trdox  (cytosol)
   Genes: 47715_._145_._peg_._2262

Genes: 47715_._145_._peg_._1550, 47715_._145_._peg_._1652, 47715_._145_._peg_._2782, 47715_._145_._peg_._1685, 47715_._145_._peg_._872, 47715_._145_._peg_._2448, 47715_._145_._peg_._1140, 47715_._145_._peg_._1983, 47715_._145_._peg_._2262, 47715_._145_._peg_._225, 47715_._145_._peg_._1406, 47715_._145_._peg_._1848, 47715_._145_._peg_._1907, 47715_._145_._peg_._2693, 47715_._145_._peg_._2253, 47715_._145_._peg_._1483, 47715_._145_._peg_._1852, 47715_._145_._peg_._1847, 47715_._145_._peg_._875, 47715_._145_._peg_._1845, 47715_._145_._peg_._1311, 47715_._145_._peg_._298, 47715_._145_._peg_._1844, 47715_._145_._peg_._185, 47715_._145_._peg_._1340, 47715_._145_._peg_._1341, 47715_._145_._peg_._2703, 47715_._145_._peg_._1131, 47715_._145_._peg_._1130, 47715_._145_._peg_._367, 47715_._145_._peg_._2110, 47715_._145_._peg_._1849, 47715_._145_._peg_._1850, 47715_._145_._peg_._1851, 47715_._145_._peg_._2720, 47715_._145_._peg_._1324, 47715_._145_._peg_._858, 47715_._145_._peg_._184, 47715_._145_._peg_._1846